One subsystem of The Consensus Genome-Scale Metabolic Model of Yeast (hongzhonglu/digital_cell_course), a genome-scale metabolic model of Saccharomyces cerevisiae S288C: 8 reactions and 9 genes.

1. mannose-1-phosphate guanylyltransferase, EC 2.7.7.13
   D-mannose 1-phosphate + GTP + H+ → diphosphate + GDP-alpha-D-mannose  (cytoplasm)
   Genes: PSA1 [YDL055C]

2. phosphomannomutase, EC 5.4.2.8
   D-mannose 1-phosphate ⇌ D-mannose 6-phosphate  (cytoplasm)
   Genes: SEC53 [YFL045C]

3. mannose-6-phosphate isomerase, EC 5.3.1.8
   D-mannose 6-phosphate ⇌ D-fructose 6-phosphate  (cytoplasm)
   Genes: PMI40 [YER003C]
   Note: alternative MetaNetX ID MNXR124423 (PR #220)

4. 6-phosphofructo-2-kinase, EC 2.7.1.105
   ATP + D-fructose 6-phosphate → ADP + beta-D-fructose 2,6-bisphosphate + H+  (cytoplasm)
   Genes: PFK26 [YIL107C] or PFK27 [YOL136C]

5. fructose-2,6-bisphosphate 2-phosphatase, EC 3.1.3.46
   beta-D-fructose 2,6-bisphosphate + H2O → D-fructose 6-phosphate + phosphate  (cytoplasm)
   Genes: YLR345W or FBP26 [YJL155C]

6. fructose-1-phosphate kinase
   ATP + D-fructose 1-phosphate → ADP + D-fructose 1,6-bisphosphate + H+  (cytoplasm)

7. ATP:D-fructose-6-phosphate 2-phosphotransferase, EC 2.7.1.105, 3.1.3.46
   ATP + beta-D-Fructose 6-phosphate → ADP + beta-D-fructose 2,6-bisphosphate + H+  (cytoplasm)
   Genes: YLR345W
   Note: added after new annotation (PR #142)

8. D-glyceraldehyde kinase, EC 2.7.1.28
   ATP + D-glyceraldehyde → ADP + glyceraldehyde 3-phosphate + H+  (cytoplasm)
   Genes: DAK1 [YML070W] or DAK2 [YFL053W]
   Note: New rxns from databases curation (PR #304)

Genes: PFK26, PFK27, YLR345W, FBP26, PSA1, PMI40, SEC53, DAK1, DAK2

Subsystem: Fructose and mannose metabolism